Cell wall biosynthesis in Afipia birgiae 34632
Subsystem of AGORA 1.03 Afipia birgiae 34632, a genome-scale metabolic model of Afipia birgiae 34632. It holds 35 reactions and 29 genes.

1. R07384
   CMP + 2 H+ + Plasmenylethanolamine <=> 1-Alkenyl-2-acylglycerol + CDP-ethanolamine(1-)  (cytosol)
   Genes: g.25402.CDS.3750

2. Ethanolamine ammonia-lyase, EC 4.3.1.7
   Ethanolamine => acetaldehyde + Ammonium  (cytosol)
   Genes: g.25402.CDS.2005 or g.25402.CDS.2915 or g.25402.CDS.1126

3. Ethanolamine phosphorylase
   Ethanolamine + phosphate => (2-Aminoethyl)phosphonate + Hydrogen peroxide  (cytosol)
   Genes: g.25402.CDS.4989

4. glucosamine-1-phosphate N-acetyltransferase, EC 2.3.1.157, 2.3.1.4
   Acetyl-CoA + D-Glucosamine 1-phosphate => N-Acetyl-D-glucosamine 1-phosphate + CoA + H+  (cytosol)
   Genes: 1197906.5.peg.1950

5. glutamine synthetase (uaaAgld), EC 6.3.1.2
   ATP + Ammonium + Undecaprenyl-diphospho-N-acetylmuramoyl-(N-acetylglucosamine)-L-alanyl-D-glutamyl-L-lysyl-D-alanyl-D-alanine => ADP + H+ + phosphate + Undecaprenyl-diphospho-N-acetylmuramoyl-(N-acetylglucosamine)-L-alanyl-D-glutaminyl-L-lysyl-D-alanyl-D-alanine  (cytosol)
   Genes: g.25402.CDS.1755 or g.25402.CDS.4747

6. Hexadecanoyl(palmitoyl)-glycerol-3-phosphate O-acyltransferase
   Glycerol 3-phosphate + fa6coa,Iso-C16:0 CoA Isohexadecanoyl-CoA <=> 1-hexadecanoyl-sn-glycerol 3-phosphate + CoA  (cytosol)
   Genes: g.25402.CDS.1687 and g.25402.CDS.1793

7. phosphoglucosamine mutase, EC 5.4.2.10
   D-Glucosamine 1-phosphate <=> D-Glucosamine 6-phosphate  (cytosol)
   Genes: 1197906.5.peg.4635 or 1197906.5.peg.594

8. Stearoyl-glycerol-3-phosphate O-acyltransferase
   Glycerol 3-phosphate + Stearoyl-CoA (n-C18:0CoA) => 1-octadecanoyl-sn-glycerol 3-phosphate + CoA  (cytosol)
   Genes: g.25402.CDS.1687 and g.25402.CDS.1793

9. Tetradecanoyl-CoA(myristoyl)-glycerol-3-phosphate O-acyltransferase
   Glycerol 3-phosphate + Tetradecanoyl-CoA (n-C14:0CoA) <=> 1-tetradecanoyl-sn-glycerol 3-phosphate + CoA  (cytosol)
   Genes: g.25402.CDS.1687 and g.25402.CDS.1793

10. DTDP-4-Dehydrorhamnose 3, 5-Epimerase, EC 5.1.3.13
   dTDP-4-dehydro-6-deoxy-alpha-D-glucose(2-) => dTDP-4-dehydro-6-deoxy-L-mannose(2-)  (cytosol)
   Genes: g.25402.CDS.1117 or g.25402.CDS.1634

11. myristoyl-lipoteichoic acid synthesis (n=24), linked, N-acetylglucosamine substituted
   Myristoyllipoteichoic acid (n=24), linked, unsubstituted + 24 UDP-N-acetyl-alpha-D-glucosamine(2-) <=> 24 H+ + Myristoyllipoteichoic acid (n=24), linked, N-acetyl-D-glucosamine + 24 UDP  (cytosol)
   Genes: g.25402.CDS.3430

12. palmitoyl-lipoteichoic acid synthesis (n=24), linked, N-acetylglucosamine substituted
   Palmitoyllipoteichoic acid (n=24), linked, unsubstituted + 24 UDP-N-acetyl-alpha-D-glucosamine(2-) <=> 24 H+ + Palmitoyllipoteichoic acid (n=24), linked, N-acetyl-D-glucosamine + 24 UDP  (cytosol)
   Genes: g.25402.CDS.3430

13. stearoyl-lipoteichoic acid synthesis (n=24), linked, N-acetylglucosamine substituted
   Stearoyllipoteichoic acid (n=24), linked, unsubstituted + 24 UDP-N-acetyl-alpha-D-glucosamine(2-) <=> 24 H+ + Stearoyllipoteichoic acid (n=24), linked, N-acetyl-D-glucosamine + 24 UDP  (cytosol)
   Genes: g.25402.CDS.3430

14. anteisopentadecanoyl-lipoteichoic acid synthesis (n=24), linked, N-acetylglucosamine substituted
   Anteisopentadecanoyllipoteichoic acid (n=24), linked, unsubstituted + 24 UDP-N-acetyl-alpha-D-glucosamine(2-) <=> Anteisopentadecanoyllipoteichoic acid (n=24), linked, N-acetyl-D-glucosamine + 24 H+ + 24 UDP  (cytosol)
   Genes: g.25402.CDS.3430

15. anteisoheptadecanoyl-lipoteichoic acid synthesis (n=24), linked, N-acetylglucosamine substituted
   Anteisoheptadecanoyllipoteichoic acid (n=24), linked, unsubstituted + 24 UDP-N-acetyl-alpha-D-glucosamine(2-) <=> Anteisoheptadecanoyllipoteichoic acid (n=24), linked, N-acetyl-D-glucosamine + 24 H+ + 24 UDP  (cytosol)
   Genes: g.25402.CDS.3430

16. isotetradecanoyl-lipoteichoic acid synthesis (n=24), linked, N-acetylglucosamine substituted
   Isotetradecanoyllipoteichoic acid (n=24), linked, unsubstituted + 24 UDP-N-acetyl-alpha-D-glucosamine(2-) <=> 24 H+ + Isotetradecanoyllipoteichoic acid (n=24), linked, N-acetyl-D-glucosamine + 24 UDP  (cytosol)
   Genes: g.25402.CDS.3430

17. isopentadecanoyl-lipoteichoic acid synthesis (n=24), linked, N-acetylglucosamine substituted
   Isopentadecanoyllipoteichoic acid (n=24), linked, unsubstituted + 24 UDP-N-acetyl-alpha-D-glucosamine(2-) <=> 24 H+ + Isopentadecanoyllipoteichoic acid (n=24), linked, N-acetyl-D-glucosamine + 24 UDP  (cytosol)
   Genes: g.25402.CDS.3430

18. isohexadecanoyl-lipoteichoic acid synthesis (n=24), linked, N-acetylglucosamine substituted
   Isohexadecanoyllipoteichoic acid (n=24), linked, unsubstituted + 24 UDP-N-acetyl-alpha-D-glucosamine(2-) <=> 24 H+ + Isohexadecanoyllipoteichoic acid (n=24), linked, N-acetyl-D-glucosamine + 24 UDP  (cytosol)
   Genes: g.25402.CDS.3430

19. isoheptadecanoyl-lipoteichoic acid synthesis (n=24), linked, N-acetylglucosamine substituted
   Isoheptadecanoyllipoteichoic acid (n=24), linked, unsubstituted + 24 UDP-N-acetyl-alpha-D-glucosamine(2-) <=> 24 H+ + Isoheptadecanoyllipoteichoic acid (n=24), linked, N-acetyl-D-glucosamine + 24 UDP  (cytosol)
   Genes: g.25402.CDS.3430

20. UDP-N-acetylenolpyruvoylglucosamine reductase, EC 1.3.1.98
   H+ + NADPH + UDP-N-acetyl-3-O-(1-carboxyvinyl)-D-glucosamine => NADP+ + UDP-N-acetylmuramate  (cytosol)
   Genes: g.25402.CDS.3048

21. UDP-N-acetylmuramoyl-L-alanine synthetase, EC 6.3.2.8
   L-alanine + ATP + UDP-N-acetylmuramate => ADP + H+ + phosphate + UDP-N-acetylmuramoyl-L-alanine  (cytosol)
   Genes: g.25402.CDS.3068

22. UDP-N-acetylmuramoyl-L-alanyl-D-glutamate synthetase, EC 6.3.2.9
   ATP + D-Glutamate + UDP-N-acetylmuramoyl-L-alanine => ADP + H+ + phosphate + UDP-N-acetylmuramoyl-L-alanyl-D-glutamate  (cytosol)
   Genes: g.25402.CDS.3857

23. UDP-N-acetylmuramoyl-L-alanyl-D-glutamyl-meso-2,6-diaminopimelate synthetase, EC 6.3.2.13
   meso-2,6-Diaminoheptanedioate + ATP + UDP-N-acetylmuramoyl-L-alanyl-D-glutamate => ADP + H+ + phosphate + UDP-N-acetylmuramoyl-L-alanyl-D-gamma-glutamyl-meso-2,6-diaminopimelate  (cytosol)
   Genes: g.25402.CDS.3551

24. UDP-N-acetylmuramoyl-L-alanyl-D-glutamyl-meso-2,6-diaminopimeloyl-D-alanyl-D-alanine synthetase, EC 6.3.2.10
   D-Alanyl-D-alanine + ATP + UDP-N-acetylmuramoyl-L-alanyl-D-gamma-glutamyl-meso-2,6-diaminopimelate => ADP + H+ + phosphate + UDP-N-acetylmuramoyl-L-alanyl-D-glutamyl-meso-2,6-diaminopimeloyl-D-alanyl-D-alanine  (cytosol)
   Genes: g.25402.CDS.3701

25. phospho-N-acetylmuramoyl-pentapeptide-transferase (meso-2,6-diaminopimelate), EC 2.7.8.13
   Undecaprenyl phosphate + UDP-N-acetylmuramoyl-L-alanyl-D-glutamyl-meso-2,6-diaminopimeloyl-D-alanyl-D-alanine => Undecaprenyl-diphospho-N-acetylmuramoyl-L-alanyl-D-glutamyl-meso-2,6-diaminopimeloyl-D-alanyl-D-alanine + UMP  (cytosol)
   Genes: g.25402.CDS.3750

26. UDP-N-acetylglucosamine-N-acetylmuramyl-(pentapeptide)pyrophosphoryl-undecaprenol N-acetylglucosamine transferase, EC 2.4.1.227
   UDP-N-acetyl-alpha-D-glucosamine(2-) + Undecaprenyl-diphospho-N-acetylmuramoyl-L-alanyl-D-glutamyl-meso-2,6-diaminopimeloyl-D-alanyl-D-alanine => H+ + Undecaprenyl-diphospho-N-acetylmuramoyl-(N-acetylglucosamine)-L-ala-D-glu-meso-2,6-diaminopimeloyl-D-ala-D-ala + UDP  (cytosol)
   Genes: g.25402.CDS.3592

27. glutamine synthetase (uaagmda), EC 6.3.1.2
   ATP + Ammonium + Undecaprenyl-diphospho-N-acetylmuramoyl-(N-acetylglucosamine)-L-ala-D-glu-meso-2,6-diaminopimeloyl-D-ala-D-ala => ADP + H+ + phosphate + Undecaprenyl-diphospho-N-acetylmuramoyl-(N-acetylglucosamine)-L-alanyl-D-glutaminyl-meso-2,6-diaminopimeloyl-D-alanyl-D-alanine  (cytosol)
   Genes: g.25402.CDS.4747 or g.25402.CDS.1755

28. Peptidoglycan subunit synthesis
   Peptidoglycan polymer (n-1 subunits) + H+ + Undecaprenyl-diphospho-N-acetylmuramoyl-(N-acetylglucosamine)-L-ala-D-glu-meso-2,6-diaminopimeloyl-D-ala-D-ala => Peptidoglycan polymer (n subunits) + CO2 + Undecaprenyl diphosphate  (cytosol)
   Genes: g.25402.CDS.2022 or g.25402.CDS.3717 or g.25402.CDS.2972 or g.25402.CDS.2481

29. undecaprenyl-diphosphatase
   H2O + Undecaprenyl diphosphate => H+ + phosphate + Undecaprenyl phosphate  (cytosol)
   Genes: g.25402.CDS.2463 or g.25402.CDS.4149

30. UDP-N-acetylglucosamine:undecaprenylphosphate N-acetylglucosamine -1-phosphate transferase
   UDP-N-acetyl-alpha-D-glucosamine(2-) + Undecaprenyl phosphate => UMP + Undecaprenyl diphospho N-acetyl-glucosamine  (cytosol)
   Genes: g.25402.CDS.3430

31. phospho-N-acetylmuramoyl-pentapeptide-transferase (gamma-glutamate), EC 2.7.8.13
   UDP-N-acetylmuramoyl-L-alanyl-gamma-D-glutamyl-L-lysyl-D-alanyl-D-alanine + Undecaprenyl phosphate => Undecaprenyl-diphospho-N-acetylmuramoyl-L-alanyl-gamma-D-glutamyl-L-lysyl-D-alanyl-D-alanine + UMP  (cytosol)
   Genes: g.25402.CDS.3750

32. UDP-N-acetylglucosamine-N-acetylmuramyl-(pentapeptide)pyrophosphoryl-undecaprenol N-acetylglucosamine transferase, EC 2.4.1.227
   Undecaprenyl-diphospho-N-acetylmuramoyl-L-alanyl-gamma-D-glutamyl-L-lysyl-D-alanyl-D-alanine + UDP-N-acetyl-alpha-D-glucosamine(2-) => H+ + Undecaprenyl-diphospho-N-acetylmuramoyl-(N-acetylglucosamine)-L-alanyl-gamma-D-glutamyl-L-lysyl-D-alanyl-D-alanine + UDP  (cytosol)
   Genes: g.25402.CDS.3592

33. glutamine synthetase (uaaGgla), EC 6.3.1.2, 6.3.5.-
   ATP + Ammonium + Undecaprenyl-diphospho-N-acetylmuramoyl-(N-acetylglucosamine)-L-alanyl-gamma-D-glutamyl-L-lysyl-D-alanyl-D-alanine => ADP + H+ + phosphate + Undecaprenyl-diphospho-N-acetylmuramoyl-(N-acetylglucosamine)-L-alanyl-D-isoglutaminyl-L-lysyl-D-alanyl-D-alanine  (cytosol)
   Genes: g.25402.CDS.1755 or g.25402.CDS.4747

34. Undecaprenyl diphosphate synthase, EC 2.5.1, 2.5.1.31, 2.5.1.
   Farnesyl diphosphate + 8 Isopentenyl diphosphate => 8 Diphosphate + Undecaprenyl diphosphate  (cytosol)
   Genes: g.25402.CDS.1050

35. URFGTT, EC 2.1.1.163, 2.1.1.201
   2-Octaprenyl-6-methoxy-1,4-benzoquinone + S-Adenosyl-L-methionine => 2-Octaprenyl-3-methyl-6-methoxy-1,4-benzoquinone + S-Adenosyl-L-homocysteine + H+  (cytosol)
   Genes: g.25402.CDS.4542